2702.522 (emmamglass/bacterialvaginosis_interactions): Alanine, aspartate and glutamate metabolism
Organism: Gardnerella vaginalis
9 reactions and 13 genes.
The model file names no subsystems; reactions are grouped by the subsystem or pathway that their identifiers have in BiGG, VMH, KEGG or MetaCyc, so a group may be only a fragment of its pathway.
The model names genes by KEGG entries, such as gvg:HMPREF0421_20588. These are probably homologs, not this organism's own genes.

1. ARGSS (rxn27717_c), EC 6.3.4.5
   Citrulline + ATP + L-Aspartate => L-Argininosuccinate + PPi + AMP + 2 H+  (cytosol)
   Genes: gvg:HMPREF0421_20588

2. 2-(Nomega-L-arginino)succinate arginine-lyase (fumarate-forming) (rxn27716_c), EC 4.3.2.1
   L-Argininosuccinate <=> L-Arginine + Fumarate  (cytosol)
   Genes: gvh:HMPREF9231_0962

3. Glutamate-Ammonia Ligase (rxn19836_c), EC 6.3.1.2
   ATP + NH3 + L-Glutamate => ADP + L-Glutamine + Phosphate + H+  (cytosol)
   Genes: gvg:HMPREF0421_20432 or gvg:HMPREF0421_20521

4. GLUN (rxn30680_c), EC 3.5.1.2, 3.5.1.38, 6.3.5.4
   H2O + L-Glutamine => NH3 + L-Glutamate  (cytosol)
   Genes: gvg:HMPREF0421_20758 or haxi:HAALTHF_04080n or gvg:HMPREF0421_20757

5. ALT (rxn38029_c), EC 2.6.1.2
   2-Oxoglutarate + L-Alanine <=> Pyruvate + L-Glutamate  (cytosol)
   Genes: gvg:HMPREF0421_20798 or gvg:HMPREF0421_20226

6. GOGAT (rxn27889_c), EC 1.4.1.13
   NADP + 2 L-Glutamate <=> NADPH + 2-Oxoglutarate + L-Glutamine + H+  (cytosol)
   Genes: pho:PH0876 or dps:DP0632

7. Glutamate Dehydrogenase 2 (rxn27887_c), EC 1.4.1.3, 1.4.1.4
   H2O + NADP + L-Glutamate <=> NADPH + NH3 + 2-Oxoglutarate + H+  (cytosol)
   Genes: pho:PH0876 or dps:DP0632

8. 2-oxoglutarate-glutamate aminotransferase (rxn30355_c), EC 2.6.1.1
   2-Oxoglutarate + L-Aspartate <=> Oxaloacetate + L-Glutamate  (cytosol)
   Genes: gvh:HMPREF9231_1230

9. Glucosamine--Fructose-6-Phosphate Aminotransferase (Isomerizing) (rxn32371_c), EC 2.6.1.16
   L-Glutamine + D-fructose-6-phosphate <=> L-Glutamate + D-Glucosamine phosphate  (cytosol)
   Genes: gvg:HMPREF0421_20924

Genes: gvg:HMPREF0421_20432, gvg:HMPREF0421_20521, gvg:HMPREF0421_20758, haxi:HAALTHF_04080n, gvg:HMPREF0421_20757, gvg:HMPREF0421_20588, gvg:HMPREF0421_20798, gvg:HMPREF0421_20226, pho:PH0876, dps:DP0632, gvh:HMPREF9231_1230, gvg:HMPREF0421_20924, gvh:HMPREF9231_0962